Model Exported from COBRA Toolbox (hongzhonglu/yeast_GEM_multi_omics_analysis): Amino sugar and nucleotide sugar metabolism
Organism: Saccharomyces cerevisiae S288C
7 reactions and 6 genes.

1. phosphoglucosamine mutase
   alpha-D-glucosamine 1-phosphate <=> alpha-D-glucosamine 6-phosphate  (cytoplasm)
   Genes: PCM1

2. glucosamine-6-phosphate deaminase
   alpha-D-glucosamine 6-phosphate + H2O => ammonium + D-fructose 6-phosphate  (cytoplasm)

3. N-acetylglucosamine-6-phosphate synthase
   acetyl-CoA + alpha-D-glucosamine 6-phosphate => CoA + H+ + N-acetyl-D-glucosamine 6-phosphate  (cytoplasm)
   Genes: GNA1
   Note: alternative MetaNetX ID MNXR124394 (PR #220) | rxnDirection curated (PR #227)

4. phosphoacetylglucosamine mutase
   N-acetyl-D-glucosamine 6-phosphate <=> N-acetyl-alpha-D-glucosamine 1-phosphate  (cytoplasm)
   Genes: PCM1

5. UDP-N-acetylglucosamine diphosphorylase
   H+ + N-acetyl-alpha-D-glucosamine 1-phosphate + UTP <=> diphosphate + UDP-N-acetyl-alpha-D-glucosamine  (cytoplasm)
   Genes: QRI1

6. NADH:ferricytochrome-b5 oxidoreductase
   NADH + 2 Ferricytochrome b5 <=> H+ + NAD + 2 Ferrocytochrome b5  (cytoplasm)
   Genes: CBR1 or PGA3
   Note: added after new annotation (PR #142)

7. NADH-cytochrome b5 reductase 1 (EC 1.6.2.2) (Microsomal cytochrome b reductase) (P35)
   NADH + 2 Ferricytochrome b5 <=> H+ + NAD + 2 Ferrocytochrome b5  (cytoplasm)
   Genes: CBR1 or MCR1 or PGA3
   Note: added after new annotation (PR #142)